One subsystem of Diaphorobacter-nitroreducens (paromita98/RECONSTRUCTION-OF-GENOME-SCALE-METABOLIC-MODEL), a genome-scale metabolic model of Diaphorobacter nitroreducens: 3 reactions and 2 genes.

1. Uroporphyrinogen-III carboxy-lyase, EC 4.1.1.37
   4 H+ + UroporphyrinogenIII -> 4 CO2 + CoproporphyrinogenIII  (cytosol)
   Genes: NZ_CP016278_1_3642733_3641627

2. coproporphyrinogen-III:S-adenosyl-L-methionine oxidoreductase(decarboxylating), EC 1.3.98.3
   2 S-Adenosyl-L-methionine + CoproporphyrinogenIII -> 2 CO2 + 2 L-Methionine + ProtoporphyrinogenIX + 2 5'-Deoxyadenosine  (cytosol)
   Genes: NZ_CP016278_1_2132161_2131187

3. Uroporphyrinogen I carboxy-lyase, EC 4.1.1.37
   4 H+ + UroporphyrinogenI -> 4 CO2 + CoproporphyrinogenI  (cytosol)
   Genes: NZ_CP016278_1_3642733_3641627

Subsystem: 3,8-divinyl-chlorophyllide a biosynthesis II (anaerobic)